Pathway: Galactose metabolism - Variovorax paradoxus S110
KEGG pathway vap00052
Organism: Variovorax paradoxus S110 (Prokaryotes > Bacteria > Betaproteobacteria > Variovorax)
Projected from a reference pathway through KEGG orthologs, so not all of it need apply to this organism.
Class: Metabolism > Carbohydrate metabolism

[Galactonate degradation, De Ley-Doudoroff pathway, galactonate => glycerate-3P (module M00552, complete in this genome)]
1. D-Galactonate => 2-Dehydro-3-deoxy-D-galactonate. D-Galactonate <=> 2-Dehydro-3-deoxy-D-galactonate + H2O (R03033, EC 4.2.1.6). Catalysed by galactonate dehydratase: Vapar_5329, Vapar_5534.
2. 2-Dehydro-3-deoxy-D-galactonate => 2-Dehydro-3-deoxy-6-phospho-D-galactonate. ATP + 2-Dehydro-3-deoxy-D-galactonate <=> ADP + 2-Dehydro-3-deoxy-6-phospho-D-galactonate (R03387, EC 2.7.1.58). Catalysed by 2-dehydro-3-deoxygalactonokinase: Vapar_3690, Vapar_6031.
3. 2-Dehydro-3-deoxy-6-phospho-D-galactonate => D-Glyceraldehyde 3-phosphate. 2-Dehydro-3-deoxy-6-phospho-D-galactonate <=> Pyruvate + D-Glyceraldehyde 3-phosphate (R01064, EC 4.1.2.21). Catalysed by 2-dehydro-3-deoxyphosphogalactonate aldolase: Vapar_3691.
4. D-Glyceraldehyde 3-phosphate => 3-Phospho-D-glyceroyl phosphate. D-Glyceraldehyde 3-phosphate + Orthophosphate + NAD+ <=> 3-Phospho-D-glyceroyl phosphate + NADH + H+ (R01061, EC 1.2.1.12). Catalysed by glyceraldehyde 3-phosphate dehydrogenase (phosphorylating): Vapar_5258.
5. 3-Phospho-D-glyceroyl phosphate => 3-Phospho-D-glycerate. ATP + 3-Phospho-D-glycerate <=> ADP + 3-Phospho-D-glyceroyl phosphate (R01512, EC 2.7.2.3). Catalysed by phosphoglycerate kinase: Vapar_3023, Vapar_5101.

[Galactose degradation, Leloir pathway, galactose => alpha-D-glucose-1P (module M00632, partly present)]
1. D-Galactose <=> alpha-D-Galactose (R10619, EC 5.1.3.3). Catalysed by aldose 1-epimerase: Vapar_1039, Vapar_5533.
2. alpha-D-Galactose => alpha-D-Galactose 1-phosphate. Reaction R01092. No gene is listed for this step.
3. alpha-D-Galactose 1-phosphate + UDP-glucose <=> UDP-alpha-D-galactose + D-Glucose 1-phosphate. Reaction R00955. No gene is listed for this step.
4. UDP-alpha-D-galactose <=> UDP-glucose. UDP-glucose <=> UDP-alpha-D-galactose (R00291, EC 5.1.3.2). Catalysed by UDP-glucose 4-epimerase: Vapar_0776.

[Further reactions]
- D-Tagatose 6-phosphate <=> D-Tagatose 1,6-bisphosphate. D-Tagatose 6-phosphate + ATP <=> D-Tagatose 1,6-bisphosphate + ADP (R03236, EC 2.7.1.11). Catalysed by ATP-dependent phosphofructokinase / diphosphate-dependent phosphofructokinase: Vapar_0440.
- D-Galactose => D-Galactonate. D-Galactose + Oxygen + H2O <=> D-Galactonate + Hydrogen peroxide (R01098, EC 1.1.3.9). Catalysed by galactose oxidase: Vapar_2327.
- alpha-D-Glucose <=> alpha-D-Glucose 6-phosphate. ATP + alpha-D-Glucose <=> ADP + alpha-D-Glucose 6-phosphate (R01786, EC 2.7.1.2). Catalysed by glucokinase: Vapar_0982.
- Sucrose => D-Glucose + D-Fructose. Sucrose + H2O <=> D-Fructose + D-Glucose (R00801, EC 3.2.1.20). Catalysed by alpha-glucosidase: Vapar_1969, Vapar_0416, Vapar_5528.
- D-Glucose 1-phosphate <=> UDP-glucose. UTP + D-Glucose 1-phosphate <=> Diphosphate + UDP-glucose (R00289, EC 2.7.7.9). Catalysed by UTP--glucose-1-phosphate uridylyltransferase: Vapar_1299.
- D-Glucose 1-phosphate <=> alpha-D-Glucose 6-phosphate (R00959, EC 5.4.2.2). Catalysed by phosphoglucomutase: Vapar_2943.

[Compounds on the reference map, across all species]
UDP-glucose; D-Glucose; UDP-alpha-D-galactose; D-Fructose 6-phosphate; Sucrose; D-Fructose; D-Glucose 1-phosphate; Glycerone phosphate; Glycerol; D-Glyceraldehyde 3-phosphate; D-Galactose; myo-Inositol; D-Mannose; Lactose; alpha-D-Glucose; alpha-D-Galactose 1-phosphate; Raffinose; D-Glyceraldehyde; alpha-D-Glucose 6-phosphate; D-Sorbitol; D-Tagatose; D-Galactonate; alpha-D-Galactose; D-Tagatose 6-phosphate; D-Galactose 6-phosphate; N-Acetyl-D-galactosamine; 2-Dehydro-3-deoxy-D-galactonate; alpha-D-Galactosyl-(1->3)-1D-myo-inositol; 2-Dehydro-3-deoxy-6-phospho-D-galactonate; Stachyose; Galactitol; D-Galactosamine; D-Galactono-1,5-lactone; D-Galactono-1,4-lactone; UDP-alpha-D-galactofuranose; D-Tagatose 1,6-bisphosphate; Lactose 6'-phosphate; Melibiitol; Epimelibiose; 3-beta-D-Galactosyl-sn-glycerol; Melibiose; D-Gal alpha 1->6D-Gal alpha 1->6D-Glucose; Galactan; Galactitol 1-phosphate; N-Acetyl-D-galactosamine 6-phosphate; D-Galactosamine 6-phosphate

[Modules complete in this genome]
- Galactonate degradation, De Ley-Doudoroff pathway, galactonate => glycerate-3P (M00552)

[Related pathways]
- Glycolysis / Gluconeogenesis; Pentose phosphate pathway; Pentose and glucuronate interconversions; Fructose and mannose metabolism; Amino sugar and nucleotide sugar metabolism
